A KEGG organism pathway
Organism: Salmonella enterica subsp. enterica serovar Typhimurium 138736 (Prokaryotes > Bacteria > Enterobacteria > Salmonella)
Projected from a reference pathway through KEGG orthologs, so not all of it need apply to this organism.

## Reaction sequence 1
(1) beta-D-Glucose 6-phosphate => D-Glucono-1,5-lactone 6-phosphate. beta-D-Glucose 6-phosphate + NADP+ <=> D-Glucono-1,5-lactone 6-phosphate + NADPH + H+ (R02736, EC 1.1.1.363, 1.1.1.49). Catalysed by glucose-6-phosphate 1-dehydrogenase: CY43_09955. Alternatively: beta-D-Glucose 6-phosphate + NAD+ <=> D-Glucono-1,5-lactone 6-phosphate + NADH + H+ (R10907, EC 1.1.1.363). Catalysed by glucose-6-phosphate 1-dehydrogenase: CY43_09955.
(2) D-Glucono-1,5-lactone 6-phosphate => 6-Phospho-D-gluconate. D-Glucono-1,5-lactone 6-phosphate + H2O <=> 6-Phospho-D-gluconate (R02035, EC 3.1.1.31). Catalysed by 6-phosphogluconolactonase: CY43_04225.
(3) 6-Phospho-D-gluconate => D-Ribulose 5-phosphate. 6-Phospho-D-gluconate + NADP+ <=> D-Ribulose 5-phosphate + CO2 + NADPH + H+ (R01528, EC 1.1.1.44). Catalysed by 6-phosphogluconate dehydrogenase: CY43_11230. Alternatively: 6-Phospho-D-gluconate + NAD+ <=> D-Ribulose 5-phosphate + CO2 + NADH + H+ (R10221, EC 1.1.1.343). Catalysed by 6-phosphogluconate dehydrogenase: CY43_11230.
(4) D-Ribulose 5-phosphate <=> D-Xylulose 5-phosphate (R01529, EC 5.1.3.1). Catalysed by ribulose-phosphate 3-epimerase: CY43_18110, CY43_21335.
(5) From the product of step 3: D-Ribulose 5-phosphate <=> D-Ribose 5-phosphate. D-Ribose 5-phosphate <=> D-Ribulose 5-phosphate (R01056, EC 5.3.1.6). Catalysed by ribose 5-phosphate isomerase A: CY43_15970.
(6) D-Ribose 5-phosphate + D-Xylulose 5-phosphate <=> Sedoheptulose 7-phosphate + D-Glyceraldehyde 3-phosphate. Sedoheptulose 7-phosphate + D-Glyceraldehyde 3-phosphate <=> D-Ribose 5-phosphate + D-Xylulose 5-phosphate (R01641, EC 2.2.1.1). Catalysed by transketolase: CY43_12525, CY43_12530, CY43_13225, CY43_16040.
(7) Sedoheptulose 7-phosphate + D-Glyceraldehyde 3-phosphate <=> D-Erythrose 4-phosphate + D-Fructose 6-phosphate (R08575, EC 2.2.1.2). Catalysed by transaldolase: CY43_00030, CY43_13220.
(8) D-Erythrose 4-phosphate + D-Xylulose 5-phosphate <=> D-Fructose 6-phosphate + D-Glyceraldehyde 3-phosphate. D-Fructose 6-phosphate + D-Glyceraldehyde 3-phosphate <=> D-Erythrose 4-phosphate + D-Xylulose 5-phosphate (R01067, EC 2.2.1.1). Catalysed by transketolase: CY43_12525, CY43_12530, CY43_13225, CY43_16040.
(9) D-Fructose 6-phosphate <=> alpha-D-Glucose 6-phosphate. alpha-D-Glucose 6-phosphate <=> D-Fructose 6-phosphate (R13199, EC 5.3.1.9). Catalysed by glucose-6-phosphate isomerase: pgi (CY43_22045); glucose-6-phosphate isomerase, archaeal: CY43_14405.
(10) alpha-D-Glucose 6-phosphate <=> beta-D-Glucose 6-phosphate (R02739, EC 5.3.1.9). Catalysed by glucose-6-phosphate isomerase: pgi; glucose-6-phosphate isomerase, archaeal: CY43_14405.

## Reaction sequence 2
(1) alpha-D-Glucose => alpha-D-Glucose 6-phosphate. ATP + alpha-D-Glucose <=> ADP + alpha-D-Glucose 6-phosphate (R01786, EC 2.7.1.2). Catalysed by glucokinase: glk (CY43_12860).
(2) alpha-D-Glucose 6-phosphate <=> D-Fructose 6-phosphate. Reaction R13199 (pgi, CY43_14405), as in step 9 of reaction sequence 1.
(3) D-Fructose 6-phosphate => D-Fructose 1,6-bisphosphate. ATP + D-Fructose 6-phosphate <=> ADP + D-Fructose 1,6-bisphosphate (R00756, EC 2.7.1.11). Catalysed by 6-phosphofructokinase 1: CY43_21245; 6-phosphofructokinase 2: CY43_06755.
(4) D-Fructose 1,6-bisphosphate <=> Glycerone phosphate + D-Glyceraldehyde 3-phosphate (R01068, EC 4.1.2.13). Catalysed by fructose-bisphosphate aldolase, class II: CY43_16000; fructose-bisphosphate aldolase, class I: CY43_11525.
(5) Glycerone phosphate <=> D-Glyceraldehyde 3-phosphate. D-Glyceraldehyde 3-phosphate <=> Glycerone phosphate (R01015, EC 5.3.1.1). Catalysed by triosephosphate isomerase (TIM): CY43_21340.
(6) D-Glyceraldehyde 3-phosphate <=> 3-Phospho-D-glyceroyl phosphate. D-Glyceraldehyde 3-phosphate + Orthophosphate + NAD+ <=> 3-Phospho-D-glyceroyl phosphate + NADH + H+ (R01061, EC 1.2.1.12). Catalysed by glyceraldehyde 3-phosphate dehydrogenase (phosphorylating): CY43_06570.
(7) 3-Phospho-D-glyceroyl phosphate <=> 3-Phospho-D-glycerate. ATP + 3-Phospho-D-glycerate <=> ADP + 3-Phospho-D-glyceroyl phosphate (R01512, EC 2.7.2.3). Catalysed by phosphoglycerate kinase: CY43_16005.
(8) 3-Phospho-D-glycerate <=> 2-Phospho-D-glycerate. 2-Phospho-D-glycerate <=> 3-Phospho-D-glycerate (R01518, EC 5.4.2.11, 5.4.2.12). Catalysed by 2,3-bisphosphoglycerate-dependent phosphoglycerate mutase: gpmA (CY43_04160); 2,3-bisphosphoglycerate-independent phosphoglycerate mutase: CY43_19220; 2,3-bisphosphoglycerate-dependent phosphoglycerate mutase: CY43_23855.
(9) 2-Phospho-D-glycerate <=> Phosphoenolpyruvate. 2-Phospho-D-glycerate <=> Phosphoenolpyruvate + H2O (R00658, EC 4.2.1.11). Catalysed by enolase 1/2/3: eno (CY43_15400).
(10) Phosphoenolpyruvate => Pyruvate. ATP + Pyruvate <=> ADP + Phosphoenolpyruvate (R00200, EC 2.7.1.40). Catalysed by pyruvate kinase: CY43_07010, CY43_09965.

## Reaction sequence 3
(1) Acetyl-CoA + Oxaloacetate <=> Citrate. Citrate + CoA <=> Acetyl-CoA + H2O + Oxaloacetate (R00351, EC 2.3.3.1, 2.3.3.5). Catalysed by citrate synthase: gltA (CY43_03940); 2-methylcitrate synthase: CY43_02165.
(2) Citrate => Isocitrate. Citrate <=> cis-Aconitate + H2O (R01325, EC 4.2.1.3). Catalysed by aconitate hydratase 2 / 2-methylisocitrate dehydratase: CY43_00795; aconitate hydratase A / 2-methylisocitrate dehydratase: CY43_08745. Then: Isocitrate <=> cis-Aconitate + H2O (R01900, EC 4.2.1.3). Catalysed by aconitate hydratase 2 / 2-methylisocitrate dehydratase: CY43_00795; aconitate hydratase A / 2-methylisocitrate dehydratase: CY43_08745. Alternatively: Citrate <=> Isocitrate (R01324, EC 4.2.1.3). Catalysed by aconitate hydratase 2 / 2-methylisocitrate dehydratase: CY43_00795; aconitate hydratase A / 2-methylisocitrate dehydratase: CY43_08745.
(3) Isocitrate => 2-Oxoglutarate. Isocitrate + NADP+ <=> Oxalosuccinate + NADPH + H+ (R01899, EC 1.1.1.42). Catalysed by isocitrate dehydrogenase: CY43_06315. Then: Oxalosuccinate <=> 2-Oxoglutarate + CO2 (R00268, EC 1.1.1.42). Catalysed by isocitrate dehydrogenase: CY43_06315. Alternatively: Isocitrate + NADP+ <=> 2-Oxoglutarate + CO2 + NADPH + H+ (R00267, EC 1.1.1.42). Catalysed by isocitrate dehydrogenase: CY43_06315.
(4) 2-Oxoglutarate + Enzyme N6-(lipoyl)lysine => [Dihydrolipoyllysine-residue succinyltransferase] S-succinyldihydrolipoyllysine. 2-Oxoglutarate + Thiamin diphosphate <=> 3-Carboxy-1-hydroxypropyl-ThPP + CO2 (R00621, EC 1.2.4.2). Catalysed by 2-oxoglutarate dehydrogenase E1 component: CY43_03965. Then: 3-Carboxy-1-hydroxypropyl-ThPP + Enzyme N6-(lipoyl)lysine <=> [Dihydrolipoyllysine-residue succinyltransferase] S-succinyldihydrolipoyllysine + Thiamin diphosphate (R03316, EC 1.2.4.2). Catalysed by 2-oxoglutarate dehydrogenase E1 component: CY43_03965. Alternatively: 2-Oxoglutarate + Enzyme N6-(lipoyl)lysine <=> [Dihydrolipoyllysine-residue succinyltransferase] S-succinyldihydrolipoyllysine + CO2 (R01700, EC 1.2.4.2). Catalysed by 2-oxoglutarate dehydrogenase E1 component: CY43_03965.
(5) [Dihydrolipoyllysine-residue succinyltransferase] S-succinyldihydrolipoyllysine => Succinyl-CoA + Enzyme N6-(dihydrolipoyl)lysine. Succinyl-CoA + Enzyme N6-(dihydrolipoyl)lysine <=> CoA + [Dihydrolipoyllysine-residue succinyltransferase] S-succinyldihydrolipoyllysine (R02570, EC 2.3.1.61). Catalysed by 2-oxoglutarate dehydrogenase E2 component (dihydrolipoamide succinyltransferase): CY43_03970.
(6) Enzyme N6-(dihydrolipoyl)lysine => Enzyme N6-(lipoyl)lysine. Enzyme N6-(dihydrolipoyl)lysine + NAD+ <=> Enzyme N6-(lipoyl)lysine + NADH + H+ (R07618, EC 1.8.1.4). Catalysed by dihydrolipoyl dehydrogenase: CY43_00770.
(7) Succinyl-CoA <=> Succinate. ATP + Succinate + CoA <=> ADP + Orthophosphate + Succinyl-CoA (R00405, EC 6.2.1.5). Catalysed by succinyl-CoA synthetase alpha subunit: CY43_03980; succinyl-CoA synthetase beta subunit: sucC (CY43_03975).
(8) Succinate <=> Fumarate. Quinone + Succinate <=> Hydroquinone + Fumarate (R02164, EC 1.3.5.1). Catalysed by succinate dehydrogenase flavoprotein subunit: sdhA (CY43_03955); succinate dehydrogenase iron-sulfur subunit: sdhB (CY43_03960); succinate dehydrogenase cytochrome b subunit: sdhC (CY43_03945); succinate dehydrogenase membrane anchor subunit: sdhD (CY43_03950); succinate dehydrogenase flavoprotein subunit: CY43_22650; succinate dehydrogenase iron-sulfur subunit: CY43_22645; succinate dehydrogenase subunit C: CY43_22640; succinate dehydrogenase subunit D: CY43_22635.
(9) Fumarate <=> (S)-Malate. (S)-Malate <=> Fumarate + H2O (R01082, EC 4.2.1.2). Catalysed by fumarate hydratase, class I: CY43_07470, CY43_22445; fumarate hydratase subunit alpha: CY43_04110; fumarate hydratase subunit beta: CY43_04105; fumarate hydratase, class II: fumC (CY43_07475).
(10) (S)-Malate <=> Oxaloacetate. (S)-Malate + NAD+ <=> Oxaloacetate + NADH + H+ (R00342, EC 1.1.1.37). Catalysed by malate dehydrogenase: CY43_17490.

## Reaction sequence 4 (genes listed for only part of it)
(1) Oxaloacetate + Propanoyl-CoA <=> 2-Methylcitrate. 2-Methylcitrate + CoA <=> Propanoyl-CoA + Oxaloacetate + H2O (R00931, EC 2.3.3.5). Catalysed by 2-methylcitrate synthase: CY43_02165.
(2) 2-Methylcitrate => 2-Methyl-trans-aconitate. Reaction R11263. No gene is listed for this step.
(3) 2-Methyl-trans-aconitate => (Z)-But-2-ene-1,2,3-tricarboxylate. Reaction R11264. No gene is listed for this step.
  Alternative to steps 2-3: 2-Methylcitrate => (Z)-But-2-ene-1,2,3-tricarboxylate. 2-Methylcitrate <=> (Z)-But-2-ene-1,2,3-tricarboxylate + H2O (R04424, EC 4.2.1.79). Catalysed by 2-methylcitrate dehydratase: prpD (CY43_02170).
(4) (Z)-But-2-ene-1,2,3-tricarboxylate <=> (2S,3R)-3-Hydroxybutane-1,2,3-tricarboxylate. (2S,3R)-3-Hydroxybutane-1,2,3-tricarboxylate <=> (Z)-But-2-ene-1,2,3-tricarboxylate + H2O (R04425, EC 4.2.1.99). Catalysed by aconitate hydratase 2 / 2-methylisocitrate dehydratase: CY43_00795; aconitate hydratase A / 2-methylisocitrate dehydratase: CY43_08745.
(5) (2S,3R)-3-Hydroxybutane-1,2,3-tricarboxylate <=> Succinate. (2S,3R)-3-Hydroxybutane-1,2,3-tricarboxylate <=> Pyruvate + Succinate (R00409, EC 4.1.3.30). Catalysed by isocitrate/methylisocitrate lyase: CY43_21845; methylisocitrate lyase: prpB (CY43_02160).
(6) Succinate <=> Fumarate. Reaction R02164 (sdhA, sdhB, sdhC, sdhD, CY43_22650, CY43_22645, CY43_22640, CY43_22635), as in step 8 of reaction sequence 3.
(7) Fumarate <=> (S)-Malate. Reaction R01082 (CY43_07470, CY43_22445, CY43_04110, CY43_04105, fumC), as in step 9 of reaction sequence 3.
(8) (S)-Malate <=> Oxaloacetate. Reaction R00342 (CY43_17490), as in step 10 of reaction sequence 3.

## Reaction sequence 5
(1) D-Ribulose 5-phosphate + Formaldehyde <=> D-arabino-Hex-3-ulose 6-phosphate (R05338, EC 4.1.2.43). Catalysed by 3-hexulose-6-phosphate synthase: CY43_14395.
(2) D-arabino-Hex-3-ulose 6-phosphate <=> D-Fructose 6-phosphate (R05339, EC 5.3.1.27). Catalysed by 6-phospho-3-hexuloisomerase: CY43_14400.
(3) D-Fructose 6-phosphate => D-Fructose 1,6-bisphosphate. Reaction R00756 (CY43_21245, CY43_06755), as in step 3 of reaction sequence 2.
(4) D-Fructose 1,6-bisphosphate <=> D-Glyceraldehyde 3-phosphate. Reaction R01068 (CY43_16000, CY43_11525), as in step 4 of reaction sequence 2.

## Reaction sequence 6
(1) Acetyl-CoA + Oxaloacetate <=> Citrate. Reaction R00351 (gltA, CY43_02165), as in step 1 of reaction sequence 3.
(2) Citrate => cis-Aconitate. Reaction R01325 (CY43_00795, CY43_08745), as in step 2 of reaction sequence 3.
(3) cis-Aconitate => Isocitrate. Reaction R01900 (CY43_00795, CY43_08745), as in step 2 of reaction sequence 3.
(4) Isocitrate => Glyoxylate. Isocitrate <=> Succinate + Glyoxylate (R00479, EC 4.1.3.1). Catalysed by isocitrate/methylisocitrate lyase: CY43_21845.
(5) Acetyl-CoA + Glyoxylate <=> (S)-Malate. (S)-Malate + CoA <=> Acetyl-CoA + H2O + Glyoxylate (R00472, EC 2.3.3.9). Catalysed by malate synthase: CY43_21840.
(6) (S)-Malate <=> Oxaloacetate. Reaction R00342 (CY43_17490), as in step 10 of reaction sequence 3.

## Reaction sequence 7
(1) beta-D-Glucose 6-phosphate => D-Glucono-1,5-lactone 6-phosphate. Reaction R02736 (CY43_09955), as in step 1 of reaction sequence 1.
(2) D-Glucono-1,5-lactone 6-phosphate => 6-Phospho-D-gluconate. Reaction R02035 (CY43_04225), as in step 2 of reaction sequence 1.
(3) 6-Phospho-D-gluconate => 2-Dehydro-3-deoxy-6-phospho-D-gluconate. 6-Phospho-D-gluconate <=> 2-Dehydro-3-deoxy-6-phospho-D-gluconate + H2O (R02036, EC 4.2.1.12). Catalysed by phosphogluconate dehydratase: CY43_09950.
(4) 2-Dehydro-3-deoxy-6-phospho-D-gluconate <=> D-Glyceraldehyde 3-phosphate + Pyruvate (R05605, EC 4.1.2.14). Catalysed by 2-dehydro-3-deoxyphosphogluconate aldolase / (4S)-4-hydroxy-2-oxoglutarate aldolase: CY43_09945.

## Reaction sequence 8
(1) Glycine + Lipoylprotein <=> [Protein]-S8-aminomethyldihydrolipoyllysine + CO2 (R03425, EC 1.4.4.2). Catalysed by glycine cleavage system P protein (glycine dehydrogenase): CY43_15920.
(2) [Protein]-S8-aminomethyldihydrolipoyllysine + Tetrahydrofolate <=> Dihydrolipoylprotein + 5,10-Methylenetetrahydrofolate + Ammonia (R04125, EC 2.1.2.10). Catalysed by glycine cleavage system T protein (aminomethyltransferase): gcvT (CY43_15930).
(3) Dihydrolipoylprotein => Lipoylprotein. Dihydrolipoylprotein + NAD+ <=> Lipoylprotein + NADH + H+ (R03815, EC 1.8.1.4). Catalysed by dihydrolipoyl dehydrogenase: CY43_00770.
(4) From the substrate of step 2: Glycine + Tetrahydrofolate => Ammonia + 5,10-Methylenetetrahydrofolate. Glycine + Tetrahydrofolate + NAD+ <=> 5,10-Methylenetetrahydrofolate + Ammonia + CO2 + NADH + H+ (R01221, EC 1.4.1.27). Catalysed by glycine cleavage system P protein (glycine dehydrogenase): CY43_15920; dihydrolipoyl dehydrogenase: CY43_00770; glycine cleavage system T protein (aminomethyltransferase): gcvT; glycine cleavage system H protein: CY43_15925.

## Reaction sequence 9
(1) 3-Phospho-D-glycerate => 3-Phosphonooxypyruvate. 3-Phospho-D-glycerate + NAD+ <=> 3-Phosphonooxypyruvate + NADH + H+ (R01513, EC 1.1.1.95). Catalysed by D-3-phosphoglycerate dehydrogenase / 2-oxoglutarate reductase: CY43_15965.
(2) 3-Phosphonooxypyruvate => O-Phospho-L-serine. O-Phospho-L-serine + 2-Oxoglutarate <=> 3-Phosphonooxypyruvate + L-Glutamate (R04173, EC 2.6.1.52). Catalysed by phosphoserine aminotransferase: CY43_04995.
(3) O-Phospho-L-serine => L-Serine. O-Phospho-L-serine + H2O <=> L-Serine + Orthophosphate (R00582, EC 3.1.3.3). Catalysed by phosphoserine phosphatase: serB (CY43_23820).

## Reaction sequence 10
(1) Pyruvate + Thiamin diphosphate => 2-(alpha-Hydroxyethyl)thiamine diphosphate. Pyruvate + Thiamin diphosphate <=> 2-(alpha-Hydroxyethyl)thiamine diphosphate + CO2 (R00014, EC 1.2.4.1). Catalysed by pyruvate dehydrogenase E1 component: aceE (CY43_00760).
(2) 2-(alpha-Hydroxyethyl)thiamine diphosphate + Enzyme N6-(lipoyl)lysine <=> [Dihydrolipoyllysine-residue acetyltransferase] S-acetyldihydrolipoyllysine + Thiamin diphosphate (R03270, EC 1.2.4.1). Catalysed by pyruvate dehydrogenase E1 component: aceE.
(3) [Dihydrolipoyllysine-residue acetyltransferase] S-acetyldihydrolipoyllysine => Acetyl-CoA + Enzyme N6-(dihydrolipoyl)lysine. Acetyl-CoA + Enzyme N6-(dihydrolipoyl)lysine <=> CoA + [Dihydrolipoyllysine-residue acetyltransferase] S-acetyldihydrolipoyllysine (R02569, EC 2.3.1.12). Catalysed by pyruvate dehydrogenase E2 component (dihydrolipoyllysine-residue acetyltransferase): aceF (CY43_00765).
  Alternative to steps 1-3: Pyruvate => Acetyl-CoA. Pyruvate + CoA + NAD+ <=> Acetyl-CoA + CO2 + NADH + H+ (R00209, EC 1.2.1.104). Catalysed by pyruvate dehydrogenase E1 component: aceE; dihydrolipoyl dehydrogenase: CY43_00770; pyruvate dehydrogenase E2 component (dihydrolipoyllysine-residue acetyltransferase): aceF. Alternatively: 2 Reduced ferredoxin + Acetyl-CoA + CO2 + 2 H+ <=> 2 Oxidized ferredoxin + Pyruvate + CoA (R01196, EC 1.2.7.1). Catalysed by pyruvate-ferredoxin/flavodoxin oxidoreductase: CY43_08425. Alternatively: Pyruvate + CoA + Oxidized flavodoxin <=> Acetyl-CoA + CO2 + Reduced flavodoxin (R10866, EC 1.2.8.1). Catalysed by pyruvate-ferredoxin/flavodoxin oxidoreductase: CY43_08425.
(4) Enzyme N6-(dihydrolipoyl)lysine => Enzyme N6-(lipoyl)lysine. Reaction R07618 (CY43_00770), as in step 6 of reaction sequence 3.

## Reaction sequence 11
(1) L-Serine => O-Acetyl-L-serine. L-Serine + Acetyl-CoA <=> O-Acetyl-L-serine + CoA (R00586, EC 2.3.1.30). Catalysed by serine O-acetyltransferase: cysE (CY43_19195).
(2) O-Acetyl-L-serine + Hydrogen sulfide => L-Cysteine. O-Acetyl-L-serine + Hydrogen sulfide <=> L-Cysteine + Acetate (R00897, EC 2.5.1.47). Catalysed by cysteine synthase: CY43_13000.

## Reaction sequence 12
(1) Acetyl-CoA <=> Acetyl phosphate. Acetyl-CoA + Orthophosphate <=> CoA + Acetyl phosphate (R00230, EC 2.3.1.8). Catalysed by phosphate acetyltransferase: CY43_12515.
(2) Acetyl phosphate <=> Acetate. ATP + Acetate <=> ADP + Acetyl phosphate (R00315, EC 2.7.2.1). Catalysed by acetate kinase: CY43_12510.

## Reaction sequence 13 (genes listed for only part of it)
(1) CO2 + D-Ribulose 1,5-bisphosphate => 3-Phospho-D-glycerate. Reaction R00024. No gene is listed for this step.
(2) 3-Phospho-D-glycerate <=> 3-Phospho-D-glyceroyl phosphate. Reaction R01512 (CY43_16005), as in step 7 of reaction sequence 2.
(3) 3-Phospho-D-glyceroyl phosphate <=> D-Glyceraldehyde 3-phosphate. Reaction R01061 (CY43_06570), as in step 6 of reaction sequence 2.
(4) D-Glyceraldehyde 3-phosphate <=> Glycerone phosphate. Reaction R01015 (CY43_21340), as in step 5 of reaction sequence 2.
(5) D-Glyceraldehyde 3-phosphate + Glycerone phosphate <=> D-Fructose 1,6-bisphosphate. Reaction R01068 (CY43_16000, CY43_11525), as in step 4 of reaction sequence 2.
(6) D-Fructose 1,6-bisphosphate => D-Fructose 6-phosphate. D-Fructose 1,6-bisphosphate + H2O <=> D-Fructose 6-phosphate + Orthophosphate (R00762, EC 3.1.3.11). Catalysed by fructose-1,6-bisphosphatase II: CY43_21360; fructose-1,6-bisphosphatase I: CY43_23005.
(7) D-Fructose 6-phosphate + D-Glyceraldehyde 3-phosphate <=> D-Erythrose 4-phosphate + D-Xylulose 5-phosphate. Reaction R01067 (CY43_12525, CY43_12530, CY43_13225, CY43_16040), as in step 8 of reaction sequence 1.
(8) D-Erythrose 4-phosphate + Glycerone phosphate => Sedoheptulose 1,7-bisphosphate. Sedoheptulose 1,7-bisphosphate <=> Glycerone phosphate + D-Erythrose 4-phosphate (R01829, EC 4.1.2.13). Catalysed by fructose-bisphosphate aldolase, class II: CY43_16000; fructose-bisphosphate aldolase, class I: CY43_11525.
(9) From the product of step 7: D-Erythrose 4-phosphate + D-Fructose 6-phosphate <=> Sedoheptulose 7-phosphate + D-Glyceraldehyde 3-phosphate. Reaction R08575 (CY43_00030, CY43_13220), as in step 7 of reaction sequence 1.
(10) From the product of step 8: Sedoheptulose 1,7-bisphosphate => Sedoheptulose 7-phosphate. Reaction R01845. No gene is listed for this step.
(11) Sedoheptulose 7-phosphate + D-Glyceraldehyde 3-phosphate <=> D-Ribose 5-phosphate + D-Xylulose 5-phosphate. Reaction R01641 (CY43_12525, CY43_12530, CY43_13225, CY43_16040), as in step 6 of reaction sequence 1.
(12) D-Ribose 5-phosphate <=> D-Ribulose 5-phosphate. Reaction R01056 (CY43_15970), as in step 5 of reaction sequence 1.
(13) From the product of step 11: D-Xylulose 5-phosphate <=> D-Ribulose 5-phosphate. Reaction R01529 (CY43_18110, CY43_21335), as in step 4 of reaction sequence 1.
(14) D-Ribulose 5-phosphate => D-Ribulose 1,5-bisphosphate. ATP + D-Ribulose 5-phosphate <=> ADP + D-Ribulose 1,5-bisphosphate (R01523, EC 2.7.1.19). Catalysed by phosphoribulokinase: CY43_18015.

## Reaction sequence 14 (genes listed for only part of it)
(1) Acetyl-CoA <=> Pyruvate. Reaction R01196 (CY43_08425), as in the alternative to steps 1-3 of reaction sequence 10.
(2) Pyruvate => Phosphoenolpyruvate. ATP + Pyruvate + H2O <=> AMP + Phosphoenolpyruvate + Orthophosphate (R00199, EC 2.7.9.2). Catalysed by pyruvate, water dikinase: CY43_06870.
(3) Phosphoenolpyruvate => Oxaloacetate. Orthophosphate + Oxaloacetate <=> H2O + Phosphoenolpyruvate + CO2 (R00345, EC 4.1.1.31). Catalysed by phosphoenolpyruvate carboxylase: CY43_21530.
(4) Oxaloacetate <=> (S)-Malate. Reaction R00342 (CY43_17490), as in step 10 of reaction sequence 3.
(5) (S)-Malate <=> Fumarate. Reaction R01082 (CY43_07470, CY43_22445, CY43_04110, CY43_04105, fumC), as in step 9 of reaction sequence 3.
(6) Fumarate <=> Succinate. Reaction R02164 (sdhA, sdhB, sdhC, sdhD, CY43_22650, CY43_22645, CY43_22640, CY43_22635), as in step 8 of reaction sequence 3.
(7) Succinate <=> Succinyl-CoA. Reaction R00405 (CY43_03980, sucC), as in step 7 of reaction sequence 3.
(8) Succinyl-CoA => Succinate semialdehyde. Reaction R09280. No gene is listed for this step.
(9) Succinate semialdehyde <=> 4-Hydroxybutanoic acid. Reaction R09281. No gene is listed for this step.
(10) 4-Hydroxybutanoic acid => 4-Hydroxybutyryl-CoA. Reaction R09279. No gene is listed for this step.
(11) 4-Hydroxybutyryl-CoA <=> Crotonoyl-CoA. Reaction R10782. No gene is listed for this step.
(12) Crotonoyl-CoA <=> (S)-3-Hydroxybutanoyl-CoA. (S)-3-Hydroxybutanoyl-CoA <=> Crotonoyl-CoA + H2O (R03026, EC 4.2.1.17). Catalysed by 3-hydroxyacyl-CoA dehydrogenase / enoyl-CoA hydratase / 3-hydroxybutyryl-CoA epimerase: fadJ (CY43_12775); 3-hydroxyacyl-CoA dehydrogenase / enoyl-CoA hydratase / 3-hydroxybutyryl-CoA epimerase / enoyl-CoA isomerase: fadB (CY43_20835).
(13) (S)-3-Hydroxybutanoyl-CoA <=> Acetoacetyl-CoA. (S)-3-Hydroxybutanoyl-CoA + NAD+ <=> Acetoacetyl-CoA + NADH + H+ (R01975, EC 1.1.1.35). Catalysed by 3-hydroxyacyl-CoA dehydrogenase / enoyl-CoA hydratase / 3-hydroxybutyryl-CoA epimerase: fadJ; 3-hydroxyacyl-CoA dehydrogenase / enoyl-CoA hydratase / 3-hydroxybutyryl-CoA epimerase / enoyl-CoA isomerase: fadB.
(14) Acetoacetyl-CoA <=> Acetyl-CoA. 2 Acetyl-CoA <=> CoA + Acetoacetyl-CoA (R00238, EC 2.3.1.9). Catalysed by acetyl-CoA C-acetyltransferase: CY43_15740.

## Further reactions
  Acetyl-CoA => Malonyl-CoA. ATP + Acetyl-CoA + HCO3- <=> ADP + Orthophosphate + Malonyl-CoA (R00742, EC 6.4.1.2). Catalysed by acetyl-CoA carboxylase, biotin carboxylase subunit: CY43_17600; acetyl-CoA carboxylase carboxyl transferase subunit alpha: CY43_01165; acetyl-CoA carboxylase carboxyl transferase subunit beta: CY43_12665; acetyl-CoA carboxylase biotin carboxyl carrier protein: CY43_17595.
  3-Hydroxypropionyl-CoA => Propenoyl-CoA. 3-Hydroxypropionyl-CoA <=> Propenoyl-CoA + H2O (R03045, EC 4.2.1.17). Catalysed by 3-hydroxyacyl-CoA dehydrogenase / enoyl-CoA hydratase / 3-hydroxybutyryl-CoA epimerase: fadJ; 3-hydroxyacyl-CoA dehydrogenase / enoyl-CoA hydratase / 3-hydroxybutyryl-CoA epimerase / enoyl-CoA isomerase: fadB.
  3-Methylfumaryl-CoA => (3S)-Citramalyl-CoA. 3-Methylfumaryl-CoA + H2O <=> (3S)-Citramalyl-CoA (R09282, EC 4.2.1.153). Catalysed by 3-methylfumaryl-CoA hydratase: CY43_04590.
  Hydrogen peroxide => Oxygen. 2 Hydrogen peroxide <=> Oxygen + 2 H2O (R00009, EC 1.11.1.6). Catalysed by catalase: katE (CY43_06715).
  Glycine => L-Serine. 5,10-Methylenetetrahydrofolate + Glycine + H2O <=> Tetrahydrofolate + L-Serine (R00945, EC 2.1.2.1). Catalysed by glycine hydroxymethyltransferase: CY43_13635.
  (S)-Malate <=> Pyruvate. (S)-Malate + NAD+ <=> Pyruvate + CO2 + NADH + H+ (R00214, EC 1.1.1.38). Catalysed by malate dehydrogenase (oxaloacetate-decarboxylating): CY43_07995.
  Acetate => Acetyl-CoA. ATP + Acetate + CoA <=> AMP + Diphosphate + Acetyl-CoA (R00235, EC 6.2.1.1). Catalysed by acetyl-CoA synthetase: CY43_22315.
  CO2 => Formate. CO2 + Hydrogen <=> Formate (R12754, EC 1.17.98.5). Catalysed by formate dehydrogenase (hydrogenase) / hydrogen-dependent carbon dioxide reductase: CY43_22360, CY43_22365.
  10-Formyltetrahydrofolate => 5,10-Methenyltetrahydrofolate. 5,10-Methenyltetrahydrofolate + H2O <=> 10-Formyltetrahydrofolate + H+ (R01655, EC 3.5.4.9). Catalysed by methylenetetrahydrofolate dehydrogenase (NADP+) / methenyltetrahydrofolate cyclohydrolase: CY43_02995.
  5,10-Methenyltetrahydrofolate => 5,10-Methylenetetrahydrofolate. 5,10-Methylenetetrahydrofolate + NADP+ <=> 5,10-Methenyltetrahydrofolate + NADPH (R01220, EC 1.5.1.5). Catalysed by methylenetetrahydrofolate dehydrogenase (NADP+) / methenyltetrahydrofolate cyclohydrolase: CY43_02995.
  5,10-Methylenetetrahydrofolate => 5-Methyltetrahydrofolate. 5-Methyltetrahydrofolate + NAD+ <=> 5,10-Methylenetetrahydrofolate + NADH + H+ (R07168, EC 1.5.1.54). Catalysed by methylenetetrahydrofolate reductase (NADH): metF (CY43_21465).
  3-Oxopropanoate => Acetyl-CoA. 3-Oxopropanoate + CoA + NAD+ <=> Acetyl-CoA + CO2 + NADH + H+ (R00705, EC 1.2.1.18, 1.2.1.27). Catalysed by malonate-semialdehyde dehydrogenase (acetylating) / methylmalonate-semialdehyde dehydrogenase: CY43_23045.
  3-Oxopropanoate => Acetyl-CoA. 3-Oxopropanoate + CoA + NADP+ <=> Acetyl-CoA + CO2 + NADPH + H+ (R00706, EC 1.2.1.18). Catalysed by malonate-semialdehyde dehydrogenase (acetylating) / methylmalonate-semialdehyde dehydrogenase: CY43_23045.
  2-Dehydro-3-deoxy-D-gluconate => 2-Dehydro-3-deoxy-6-phospho-D-gluconate. ATP + 2-Dehydro-3-deoxy-D-gluconate <=> ADP + 2-Dehydro-3-deoxy-6-phospho-D-gluconate (R01541, EC 2.7.1.45). Catalysed by 2-dehydro-3-deoxygluconokinase: CY43_18745.
  Oxaloacetate => Phosphoenolpyruvate. ATP + Oxaloacetate <=> ADP + Phosphoenolpyruvate + CO2 (R00341, EC 4.1.1.49). Catalysed by phosphoenolpyruvate carboxykinase (ATP): CY43_18195.
  (S)-Malate <=> Pyruvate + CO2. (S)-Malate + NADP+ <=> Pyruvate + CO2 + NADPH + H+ (R00216, EC 1.1.1.40). Catalysed by malate dehydrogenase (oxaloacetate-decarboxylating)(NADP+): CY43_13215.
  D-Ribose 5-phosphate <=> 5-Phospho-alpha-D-ribose 1-diphosphate. ATP + D-Ribose 5-phosphate <=> AMP + 5-Phospho-alpha-D-ribose 1-diphosphate (R01049, EC 2.7.6.1). Catalysed by ribose-phosphate pyrophosphokinase: CY43_09095.
  2-Oxoglutarate <=> L-Glutamate. L-Glutamate + NADP+ + H2O <=> 2-Oxoglutarate + Ammonia + NADPH + H+ (R00248, EC 1.4.1.3). Catalysed by glutamate dehydrogenase (NAD(P)+): CY43_09170.
  Succinate semialdehyde <=> 4-Hydroxybutanoic acid. 4-Hydroxybutanoic acid + NAD+ <=> Succinate semialdehyde + NADH + H+ (R01644, EC 1.1.1.61). Catalysed by 4-hydroxybutyrate dehydrogenase / sulfolactaldehyde 3-reductase: CY43_21025.
  2-Oxoglutarate => Succinyl-CoA. 2-Oxoglutarate + CoA + NAD+ <=> Succinyl-CoA + CO2 + NADH + H+ (R08549, EC 1.2.1.105). Catalysed by 2-oxoglutarate dehydrogenase E1 component: CY43_03965; dihydrolipoyl dehydrogenase: CY43_00770; 2-oxoglutarate dehydrogenase E2 component (dihydrolipoamide succinyltransferase): CY43_03970.
  alpha-D-Glucose 6-phosphate <=> beta-D-Fructose 6-phosphate (R02740, EC 5.3.1.9). Catalysed by glucose-6-phosphate isomerase: pgi; glucose-6-phosphate isomerase, archaeal: CY43_14405.
  L-Serine => Ammonia + Pyruvate. L-Serine <=> Pyruvate + Ammonia (R00220, EC 4.3.1.17, 4.3.1.19). Catalysed by L-serine dehydratase: CY43_09325, CY43_11805, CY43_15500, CY43_16885; threonine dehydratase: CY43_16905, CY43_20455.
  Ammonia => Carbamoyl phosphate. ATP + Ammonia + HCO3- <=> ADP + Carbamoyl phosphate + H2O (R00150, EC 2.7.2.2). Catalysed by carbamate kinase: CY43_02945, CY43_23260.
  Formate => CO2. Formate + NAD+ <=> H+ + CO2 + NADH (R00519, EC 1.17.1.9). Catalysed by formate dehydrogenase major subunit: CY43_21100, CY43_21105; formate dehydrogenase iron-sulfur subunit: CY43_21095; formate dehydrogenase subunit gamma: CY43_21090.
  D-Gluconic acid => 6-Phospho-D-gluconate. ATP + D-Gluconic acid <=> ADP + 6-Phospho-D-gluconate (R01737, EC 2.7.1.12). Catalysed by gluconokinase: gntK (CY43_18395), idnK (CY43_23355).
  Formaldehyde => Formate. S-Formylglutathione + H2O <=> Formate + Glutathione (R00527, EC 3.1.2.12). Catalysed by S-formylglutathione hydrolase: CY43_11795.
  Formaldehyde => Formate. S-(Hydroxymethyl)glutathione + NAD+ <=> S-Formylglutathione + NADH + H+ (R06983, EC 1.1.1.284). Catalysed by S-(hydroxymethyl)glutathione dehydrogenase / alcohol dehydrogenase: CY43_08305.

The pathway described above: Carbon metabolism - Salmonella enterica subsp. enterica serovar Typhimurium 138736
KEGG pathway seni01200
Class: Pathway map

Carbon metabolism is the most basic aspect of life. This map presents an overall view of central carbon metabolism, where the number of carbons is shown for each compound denoted by a circle, excluding a cofactor (CoA, CoM, THF, or THMPT) that is replaced by an asterisk. The map contains carbon utilization pathways of glycolysis (map00010), pentose phosphate pathway (map00030), and citrate cycle (map00020), and six known carbon fixation pathways (map00710 and map00720) as well as some pathways of methane metabolism (map00680). The six carbon fixation pathways are: (1) reductive pentose phosphate cycle (Calvin cycle) in plants and cyanobacteria that perform oxygenic photosynthesis, (2) reductive citrate cycle in photosynthetic green sulfur bacteria and some chemolithoautotrophs, (3) 3-hydroxypropionate bi-cycle in photosynthetic green nonsulfur bacteria, two variants of 4-hydroxybutyrate pathways in Crenarchaeota called (4) hydroxypropionate-hydroxybutyrate cycle and (5) dicarboxylate-hydroxybutyrate cycle, and (6) reductive acetyl-CoA pathway in methanogenic bacteria.

## Modules complete in this genome
  Serine biosynthesis, glycerate-3P => serine (M00020)
  Cysteine biosynthesis, serine => cysteine (M00021)
  Formaldehyde assimilation, ribulose monophosphate pathway (M00345)
  Citrate cycle, first carbon oxidation, oxaloacetate => 2-oxoglutarate (M00010)
  Citrate cycle, second carbon oxidation, 2-oxoglutarate => oxaloacetate (M00011)
  Glyoxylate cycle (M00012)
  Glycolysis, core module involving three-carbon compounds (M00002)
  Pentose phosphate pathway (Pentose phosphate cycle) (M00004)
  PRPP biosynthesis, ribose-5P => PRPP (M00005)
  Pentose phosphate pathway, oxidative phase, glucose-6P => ribulose-5P (M00006)
  Glycolysis (Embden-Meyerhof pathway), glucose => pyruvate (M00001)
  Pentose phosphate pathway, non-oxidative phase, fructose-6P => ribose-5P (M00007)
  Entner-Doudoroff pathway, glucose-6P => glyceraldehyde-3P + pyruvate (M00008)
  Citrate cycle (TCA cycle, Krebs cycle) (M00009)
  Glycine cleavage system (M00621)
  Phosphate acetyltransferase-acetate kinase pathway, acetyl-CoA => acetate (M00579)
  Pentose phosphate pathway, archaea, fructose-6P => ribose-5P (M00580)
  CAM (Crassulacean acid metabolism), dark (M00168)
  Pyruvate oxidation, pyruvate => acetyl-CoA (M00307)
  Methylcitrate cycle (M00982)
